A KEGG organism pathway
Organism: Staphylococcus aureus subsp. aureus JH9 (MRSA/VISA) (Prokaryotes > Bacteria > Bacilli > Staphylococcus)
Derived from the reference map by orthology, which does not show that the pathway is active here.

[Reactions]
* 3-Oxo-OPC8-CoA => OPC6-CoA. OPC6-CoA + Acetyl-CoA <=> CoA + 3-Oxo-OPC8-CoA (R07891, EC 2.3.1.16). Catalysed by acetyl-CoA acyltransferase: SaurJH9_0215.
* 3-Oxo-OPC6-CoA => OPC4-CoA. OPC4-CoA + Acetyl-CoA <=> CoA + 3-Oxo-OPC6-CoA (R07895, EC 2.3.1.16). Catalysed by acetyl-CoA acyltransferase: SaurJH9_0215.
* 3-Oxo-OPC4-CoA => (+)-7-Isojasmonic acid CoA. (+)-7-Isojasmonic acid CoA + Acetyl-CoA <=> CoA + 3-Oxo-OPC4-CoA (R07899, EC 2.3.1.16). Catalysed by acetyl-CoA acyltransferase: SaurJH9_0215.

Name of this pathway: alpha-Linolenic acid metabolism - Staphylococcus aureus subsp. aureus JH9 (MRSA/VISA)
KEGG pathway saj00592
Class: Metabolism > Lipid metabolism
